# Pentose and glucuronate interconversions - Pseudomonas sp. HS6
KEGG pathway pshs00040
Organism: Pseudomonas sp. HS6 (Prokaryotes > Bacteria > other Gammaproteobacteria > Pseudomonas)
Genes are placed on KEGG's reference pathway by orthology. The organism may not use every step.
Class: Metabolism > Carbohydrate metabolism

[Reactions]
* UDP-glucose <=> UDP-glucuronate. UDP-glucose + H2O + 2 NAD+ <=> UDP-glucuronate + 2 NADH + 2 H+ (R00286, EC 1.1.1.22). Catalysed by UDPglucose 6-dehydrogenase: JJN09_05160, JJN09_24145.
* D-Xylulose <=> D-Xylulose 5-phosphate. ATP + D-Xylulose <=> ADP + D-Xylulose 5-phosphate (R01639, EC 2.7.1.17). Catalysed by xylulokinase: xylB (JJN09_06095).
* D-Glucose 1-phosphate => UDP-glucose. UTP + D-Glucose 1-phosphate <=> Diphosphate + UDP-glucose (R00289, EC 2.7.7.9). Catalysed by UTP--glucose-1-phosphate uridylyltransferase: galU (JJN09_04810), galU (JJN09_10600).
* 2,5-Dioxopentanoate => 2-Oxoglutarate. 2,5-Dioxopentanoate + NADP+ + H2O <=> 2-Oxoglutarate + NADPH + H+ (R00264, EC 1.2.1.26). Catalysed by 2,5-dioxopentanoate dehydrogenase: JJN09_07510, JJN09_12465, JJN09_26655.
* 2,5-Dioxopentanoate => 2-Oxoglutarate. 2,5-Dioxopentanoate + NAD+ + H2O <=> 2-Oxoglutarate + NADH + H+ (R11768, EC 1.2.1.-). Catalysed by alpha-ketoglutaric semialdehyde dehydrogenase: JJN09_03190.
* D-Ribulose 5-phosphate <=> D-Xylulose 5-phosphate (R01529, EC 5.1.3.1). Catalysed by ribulose-phosphate 3-epimerase: rpe (JJN09_20205).
* D-Ribulose 1-phosphate <=> Glycerone phosphate + Glycolaldehyde (R12696, EC 4.1.2.17). Catalysed by L-fuculose-phosphate aldolase: JJN09_00780.
